KBase model GCF_001267155.1: Exchange and demand reactions
Organism: Spiroplasma litorale
64 reactions.

Boundary reactions, extracellular space, leaves the system: CELB; Gly-Gln; CO2; Gly-Tyr; Gly-Phe; N2; Amylotriose; ala-L-asp-L; Thyminose; Gly-Leu; Gly-Cys; ala-L-glu-L; Salicin; Sorbitol; Dulcose; D-Mannose; Hg2+; gly-glu-L; D-Mannitol; Sucrose; met-L-ala-L; Maltose; HYXN; Ala-His; Uracil; Ursin; Gly-Met; Cys-Gly; Spermidine; Maltohexaose; ala-L-Thr-L; D-Ribose; Ala-Gln; Cd2+; LACT; L-alanylglycine; Ala-Leu; gly-pro-L; gly-asn-L; GLUM; gly-asp-L; Putrescine; Pb; N-Acetyl-D-glucosamine; L-Arabinose; TRHL; D-Fructose.
Boundary reactions, extracellular space, both ways: Co2+; Mg; Mn2+; Zn2+; Cl-; fe3; D-Glucose; NH3; Phosphate; Ca2+; K+; O2; H+; H2O; Cu2+; Sulfate.
Boundary reactions, cytosol, leaves the system: Biomass.